S98_minglc_871_04-11-2021 (andreas-wagner-uzh/community-assembly-2022): Reactions with no subsystem (part 3 of 3)
Organism: an organism or community that the file does not name
746 reactions.

- H2O + ATP + L-Glutamine + UTP → ADP + Phosphate + L-Glutamate + CTP + 2 H+ in the cytosol. ijo1366_ECOLI_497_CTPS2, no gene assigned.
- CTP + H+ + 1,2-ditetradec-7-enoyl-sn-glycerol 3-phosphate → PPi + CDP-1,2-ditetradec-7-enoylglycerol in the cytosol. ijo1366_ECOLI_643_DASYN141, no gene assigned.
- CTP + KDO → PPi + ckdo in the cytosol. ijo1366_ECOLI_650_KDOCT2, no gene assigned.
- CTP + H+ + 1,2-dioctadec-11-enoyl-sn-glycerol 3-phosphate → PPi + CDP-1,2-dioctadec-11-enoylglycerol in the cytosol. ijo1366_ECOLI_647_DASYN181, no gene assigned.
- H2O + CTP → PPi + CMP + H+ in the cytosol. ijo1366_ECOLI_649_NTPP4, no gene assigned.
- CTP + D-fructose-6-phosphate ⇌ cdp + D-fructose-1,6-bisphosphate in the cytosol. CTP:D-fructose-6-phosphate 1-phosphotransferase, no gene assigned.
- ATP + CMP ⇌ ADP + cdp in the cytosol. ijo1366_ECOLI_452_CYTK1, no gene assigned.
- cdp + trdrd → H2O + trdox + dcdp in the cytosol. ijo1366_ECOLI_592_RNDR3, no gene assigned.
- ATP + dcmp ⇌ ADP + dcdp in the cytosol. ijo1366_ECOLI_468_CYTK2, no gene assigned.
- ATP + dcdp ⇌ ADP + dCTP in the cytosol. ijo1366_ECOLI_467_NDPK7, no gene assigned.
- CTP + flxr → H2O + dCTP + flxso in the cytosol. ECOLI_640_RNTR3c, no gene assigned.
- NADPH + H+ + flxso → NADP + flxr in the cytosol. ECOLI_758_FLDR, no gene assigned.
- ATP + flxr → H2O + dATP + flxso in the cytosol. ECOLI_485_RNTR1c, no gene assigned.
- D-Glucose + dATP ⇌ D-glucose-6-phosphate + dadp in the cytosol. dATP:D-hexose 6-phosphotransferase, no gene assigned.
- D-Glucose + Glycerol-3-phosphate ⇌ D-glucose-6-phosphate + glyc in the cytosol. sn-Glycerol-3-phosphate:D-glucose 6-phosphotransferase, no gene assigned.
- D-Glucose + ITP ⇌ D-glucose-6-phosphate + IDP in the cytosol. ITP:D-hexose 6-phosphotransferase, no gene assigned.
- NADP + D-glucose-6-phosphate ⇌ NADPH + H+ + 6pgl in the cytosol. ijo1366_ECOLI_785_G6PDH2r, no gene assigned.
- H2O + ADP ⇌ NH3 + IDP in the cytosol. ADP aminohydrolase, no gene assigned.
- CoA + ITP + Itaconate ⇌ Phosphate + IDP + Itaconyl-CoA in the cytosol. Itaconate:CoA ligase (IDP-forming), no gene assigned.
- AMP + ITP ⇌ ADP + IDP in the cytosol. ijo1366_ECOLI_403_ADK4, no gene assigned.
- ITP + man ⇌ IDP + man6p in the cytosol. ITP:D-hexose 6-phosphotransferase, no gene assigned.
- H2O + man6p → Phosphate + man in the cytosol. ijo1366_ECOLI_959_MN6PP, no gene assigned.
- ATP + man → ADP + H+ + man6p in the cytosol. ijo1366_ECOLI_539_HEX4, no gene assigned.
- man1p ⇌ man6p in the cytosol. Phosphomannomutase, no gene assigned.
- dATP + man ⇌ dadp + man6p in the cytosol. dATP:D-hexose 6-phosphotransferase, no gene assigned.
- dATP + D-Hexose ⇌ dadp + D-Hexose 6-phosphate in the cytosol. dATP:D-hexose 6-phosphotransferase, no gene assigned.
- fru + dATP ⇌ D-fructose-6-phosphate + dadp in the cytosol. dATP:D-hexose 6-phosphotransferase, no gene assigned.
- NAD + mnl1p ⇌ NADH + H+ + D-fructose-6-phosphate in the cytosol. ijo1366_ECOLI_1098_M1PD, no gene assigned.
- H2O + D-Fructose 2,6-bisphosphate ⇌ Phosphate + D-fructose-6-phosphate in the cytosol. D-Fructose-2,6-bisphosphate 2-phosphohydrolase, no gene assigned.
- L-Glutamine + D-fructose-6-phosphate → L-Glutamate + gam6p in the cytosol. ijo1366_ECOLI_734_GF6PTA, no gene assigned.
- gam1p ⇌ gam6p in the cytosol. ijo1366_ECOLI_795_PGAMT, no gene assigned.
- dATP + gam ⇌ dadp + gam6p in the cytosol. dATP:D-hexose 6-phosphotransferase, no gene assigned.
- dATP + sbt-D ⇌ dadp + sbt6p in the cytosol. dATP:D-hexose 6-phosphotransferase, no gene assigned.
- O2 + mnl ⇌ H2O2 + man in the cytosol. Mannitol:oxygen oxidoreductase (cyclizing), no gene assigned.
- H2O + DL-Glyceryl 1-phosphate ⇌ Phosphate + glyc in the cytosol. glycerol-1-phosphate phosphohydrolase, no gene assigned.
- PPi + glyc ⇌ Phosphate + DL-Glyceryl 1-phosphate in the cytosol. Pyrophosphate:glycerol 1-phosphotransferase, no gene assigned.
- GTP + 2 H+ + 2 flxr → H2O + dGTP + 2 flxso in the cytosol. Ribonucleoside-triphosphate reductase (GTP) (flavodoxin), no gene assigned.
- H2O + dGTP → PPi + H+ + dgmp in the cytosol. ijo1366_ECOLI_684_NTPP1, no gene assigned.
- ATP + dgmp ⇌ ADP + dGDP in the cytosol. ijo1366_ECOLI_470_DGK1, no gene assigned.
- ATP + 2 H+ + 2 flxr → H2O + dATP + 2 flxso in the cytosol. Ribonucleoside-triphosphate reductase (ATP) (flavodoxin), no gene assigned.
- H2O + ATP + L-Glutamine + fgam → ADP + Phosphate + L-Glutamate + H+ + fpram in the cytosol. ijo1366_ECOLI_484_PRFGS, no gene assigned.
- ATP + fpram → ADP + Phosphate + 2 H+ + air in the cytosol. ijo1366_ECOLI_488_PRAIS, no gene assigned.
- H2O + NAD + air → NADH + 2 for + 3 H+ + 4ampm in the cytosol. ijo1366_ECOLI_364_AMPMS2, no gene assigned.
- ATP + 4ampm → ADP + 2mahmp in the cytosol. ijo1366_ECOLI_251_PMPK, no gene assigned.
- ATP + hco3 + air → 5-phosphoribosyl-5-carboxyaminoimidazole + ADP + Phosphate + H+ in the cytosol. ijo1366_ECOLI_363_AIRC2, no gene assigned.
- FAD + hxcoa ⇌ fadh2 + hx2coa in the cytosol. ijo1366_ECOLI_739_ACOAD2f, no gene assigned.
- fadh2 + 2 Aerobactin → FAD + 2 Fe2+ + 2 H+ + 2 Aerobactin minus Fe3 in the cytosol. Aerobactin reductase, no gene assigned.
- H2O + cytd → rib-D + csn in the cytosol. ijo1366_ECOLI_660_CYTDH, no gene assigned.
- rib-D ⇌ D-Ribulose in the cytosol. D-Ribose ketol-isomerase, no gene assigned.
- H2O + H+ + csn → ura + NH3 in the cytosol. ijo1366_ECOLI_639_CSND, no gene assigned.
- NADH + O2 + H+ + ura → NAD + Ureidoacrylate peracid in the cytosol. Pyrimidine oxygenase, no gene assigned.
- NAD + 56dura ⇌ NADH + H+ + ura in the cytosol. ijo1366_R00977, no gene assigned.
- NAD + galctn-L → NADH + H+ + tagur in the cytosol. ECOLI_792_GALCTLO, no gene assigned.
- H2O + N-Acetyl-D-glucosamine(anhydrous)N-Acetylmuramic acid → N-Acetyl-D-glucosamine + anhm in the cytosol. ijo1366_ECOLI_404_AGMH, no gene assigned.
- L-Threonine ⇌ D-Threonine in the cytosol. L-Threonine racemase, no gene assigned.
- Phosphate + N-D-Ribosylpyrimidine ⇌ H+ + Pyrimidine + Ribose 1-phosphate in the cytosol. Pyrimidine-nucleoside:orthophosphate alpha-D-ribosyltransferase, no gene assigned.
- Phosphate + Nebularine ⇌ Ribose 1-phosphate + Purine in the cytosol. Purine nucleoside:orthophosphate ribosyltransferase, no gene assigned.
- H2O + udcpdp → Phosphate + H+ + Undecaprenylphosphate in the cytosol. Undecaprenyl-diphosphatase, no gene assigned.
- NADH + H+ + 23doguln → NAD + 3dhguln in the cytosol. 2,3 dioxo-L-gulonate reductase, no gene assigned.
- ATP + gdp → AMP + H+ + ppgpp in the cytosol. ijo1366_ECOLI_493_GDPDPK, no gene assigned.
- ATP + L-Aspartate + NH3 → PPi + AMP + H+ + L-Asparagine in the cytosol. ijo1366_ECOLI_434_ASNS2, no gene assigned.
- ATP + r15bp → ADP + PRPP in the cytosol. ijo1366_ECOLI_552_R15BPK, no gene assigned.
- 2 H+ + cbm → CO2 + NH3 in the cytosol. Carbamate deaminase, no gene assigned.
- ATP + pydxn → ADP + H+ + pdx5p in the cytosol. ijo1366_ECOLI_551_PYDXNK, no gene assigned.
- Farnesyldiphosphate ⇌ (2Z,6E)-Farnesyl diphosphate in the cytosol. 2-trans,6-trans-farnesyl-diphosphate 2-cis-trans-isomerase, no gene assigned.
- NADP + 2 CoA ⇌ NADPH + H+ + CoA-disulfide in the cytosol. CoA:NADP+ oxidoreductase, no gene assigned.
- 3-Aminoacrylate + H2O + H+ → 3-Oxopropanoate + NH3 in the cytosol. 3-aminoacrylate hydrolase, no gene assigned.
- 2 NADH + 2 H+ + Malonyl-CoA + stcoa ⇌ H2O + 2 NAD + CoA + CO2 + Icosanoyl-CoA in the cytosol. Stearoyl-CoA:malonyl-CoA C-acyltransferase (decarboxylating,, no gene assigned.
- Phosphate + oxur → cbp + oxam in the cytosol. ijo1366_ECOLI_1116_OXAMTC, no gene assigned.
- L-Aspartate + cbp → Phosphate + H+ + cbasp in the cytosol. ijo1366_ECOLI_437_ASPCT, no gene assigned.
- H2O + dhor-S ⇌ H+ + cbasp in the cytosol. ijo1366_ECOLI_694_DHORTS, no gene assigned.
- cbp + orn ⇌ Phosphate + H+ + citr-L in the cytosol. ijo1366_ECOLI_588_OCBT, no gene assigned.
- ATP + L-Aspartate + citr-L → PPi + AMP + H+ + argsuc in the cytosol. ijo1366_ECOLI_432_ARGSS, no gene assigned.
- ATP + NAD → NADP + ADP + H+ in the cytosol. ijo1366_ECOLI_541_NADK, no gene assigned.
- 2 H2O + Methylenediurea ⇌ CO2 + 2 NH3 + N-(Hydroxymethyl)urea in the cytosol. Methylenediurea aminohydrolase, no gene assigned.
- ru5p-D → for + H+ + db4p in the cytosol. ijo1366_ECOLI_1137_DB4PS, no gene assigned.
- ATP + L-Aspartate ⇌ ADP + 4-Phospho-L-aspartate in the cytosol. ijo1366_ECOLI_436_ASPK, no gene assigned.
- NADP + Phosphate + aspsa ⇌ NADPH + H+ + 4-Phospho-L-aspartate in the cytosol. ijo1366_ECOLI_444_ASAD, no gene assigned.
- H2O + Tetradecanoyl-phosphate (n-C14:1) → Phosphate + 2 H+ + Tetradecenoate (n-C14:1) in the cytosol. Acylphosphatase (C14:1), no gene assigned.
- 2-Acyl-sn-glycero-3-phosphoethanolamine (n-C14:1) + ATP + Tetradecenoate (n-C14:1) → PPi + AMP + Phosphatidylethanolamine (ditetradec-7-enoyl, n-C14:1) in the cytosol. ijo1366_ECOLI_87_2AGPEAT141, no gene assigned.
- 3 H2O + 2 ATP + NAD + 2-Octaprenyl-6-methoxyphenol → 2-Octaprenyl-6-methoxy-1,4-benzoquinol + NADH + 2 ADP + 2 Phosphate + 3 H+ in the cytosol. ijo1366_ECOLI_168_OMPHHX3, no gene assigned.
- NADH + O2 + H+ + 3beta-Hydroxy-4beta-methyl-5alpha-cholest-7-ene-4alpha-carbaldehyde ⇌ H2O + NAD + 3beta-Hydroxy-4beta-methyl-5alpha-cholest-7-ene-4alpha-carboxylate in the cytosol. 3beta-hydroxy-4beta-methyl-5alpha-cholest-7-ene-4alpha-, no gene assigned.
- NADP + 3beta-Hydroxy-4beta-methyl-5alpha-cholest-7-ene-4alpha-carboxylate ⇌ NADPH + CO2 + H+ + 4alpha-Methyl-5alpha-cholest-7-en-3-one in the cytosol. 3beta-hydroxy-4beta-methyl-5alpha-cholest-7-ene-4alpha-, no gene assigned.
- Tetradecenoyl-CoA (n-C14:1CoA) ⇌ (2E)-Tetradecenoyl-CoA in the cytosol. 3-cis-2-trans-enoyl-CoA isomerase, no gene assigned.
- H2O + Sfglutth → GSH + for + H+ in the cytosol. ijo1366_ECOLI_1147_SFGTHi, no gene assigned.
- NAD + 2 GSH ⇌ NADH + H+ + gthox in the cytosol. glutathione:NAD+ oxidoreductase, no gene assigned.
- GSH + Formaldehyde ⇌ Hydroxymethylglutathione in the cytosol. ijo1366_ECOLI_750_FALGTHLs, no gene assigned.
- NADH + H+ + aacoa ⇌ NAD + 3hbcoa in the cytosol. 3-hydroxyacyl-CoA dehydrogenase (acetoacetyl-CoA), no gene assigned.
- H2O + NAD + Vanillate ⇌ NADH + O2 + H+ + Vanillin in the cytosol. 4-Hydroxy-3-methoxybenzoate:oxygen oxidoreductase, no gene assigned.
- NADH + O2 + H+ ⇌ NAD + H2O2 in the cytosol. NADH:oxygen oxidoreductase, no gene assigned.
- 1-octadec-11-enoyl-sn-glycerol 3-phosphate + Cis-octadec-11-enoyl-[acyl-carrier protein] (n-C18:1) → ACP + 1,2-dioctadec-11-enoyl-sn-glycerol 3-phosphate in the cytosol. ijo1366_ECOLI_58_AGPAT181, no gene assigned.
- NADP + Leukotriene B4 ⇌ NADPH + H+ + 12-Keto-LTB4 in the cytosol. rxn02725, no gene assigned.
- tartr-L ⇌ CO2 + glyc-R in the cytosol. (R,R)-Tartrate carboxy-lyase, no gene assigned.
- ATP + gsn → ADP + H+ + GMP in the cytosol. ijo1366_ECOLI_514_GSNK, no gene assigned.
- H2O + O2 + Dimethylglycine ⇌ H2O2 + Formaldehyde + sarcs in the cytosol. N,N-Dimethylglycine:oxygen oxidoreductase (demethylating), no gene assigned.
- 0.5 O2 + 2-Octaprenyl-6-methoxyphenol → 2-Octaprenyl-6-methoxy-1,4-benzoquinol in the cytosol. ijo1366_ECOLI_167_OMPHHX, no gene assigned.
- NAD + mana ⇌ NADH + H+ + D-Mannuronate in the cytosol. D-Mannonate:NAD+ 6-oxidoreductase, no gene assigned.
- O2 + Phenylcarbinol ⇌ H2O2 + Benzaldehyde in the cytosol. Aryl-alcohol:oxygen oxidoreductase, no gene assigned.
- H2O + O2 + Benzaldehyde ⇌ H2O2 + Benzoate in the cytosol. aryl-aldehyde:oxygen oxidoreductase, no gene assigned.
- NADP + PPi + AMP + Benzaldehyde ⇌ ATP + NADPH + H+ + Benzoate in the cytosol. aromatic aldehyde:NADP+ oxidoreductase (ATP-forming), no gene assigned.
- NADP + Phenylcarbinol ⇌ NADPH + H+ + Benzaldehyde in the cytosol. Aromatic alcohol:NAD+ oxidoreductase, no gene assigned.
- NADP + (S)-3-(Imidazol-5-yl)lactate ⇌ NADPH + H+ + Imidazole pyruvate in the cytosol. (S)-3-(Imidazol-5-yl)lactate:NADP+ oxidoreductase, no gene assigned.
- 2-Acyl-sn-glycero-3-phosphoethanolamine (n-C18:1) + H2O → H+ + g3pe + Octadecenoate (n-C18:1) in the cytosol. ijo1366_ECOLI_100_LPLIPAL2E181, no gene assigned.
- H2O + g3pe → H+ + Glycerol-3-phosphate + etha in the cytosol. ijo1366_ECOLI_780_GPDDA2, no gene assigned.
- H2O + Glycerol-3-phosphate → Phosphate + glyc in the cytosol. ijo1366_ECOLI_835_G3PT, no gene assigned.
- Glycerol-3-phosphate + Tetradecanoyl-phosphate (n-C14:0) → 1-tetradecanoyl-sn-glycerol 3-phosphate + Phosphate + H+ in the cytosol. Acyl-phosphate:glycerol-3-phosphate acyltransferase (C14:0), no gene assigned.
- Glycerol-3-phosphate + Tetradecanoyl-phosphate (n-C14:1) → 1-tetradec-7-enoyl-sn-glycerol 3-phosphate + Phosphate + H+ in the cytosol. Acyl-phosphate:glycerol-3-phosphate acyltransferase (C14:1), no gene assigned.
- etha → Acetaldehyde + NH3 in the cytosol. ijo1366_ECOLI_731_ETHAAL, no gene assigned.
- udp + trdrd → H2O + trdox + dudp in the cytosol. ijo1366_ECOLI_1155_RNDR4, no gene assigned.
- Homocysteine ⇌ H2S + 2-Aminobut-2-enoate in the cytosol. L-homocysteine hydrogen-sulfide-lyase, no gene assigned.
- H2O + 2-Aminobut-2-enoate ⇌ NH3 + 2-Oxobutyrate in the cytosol. 2-Aminobut-2-enoate aminohydrolase (spontaneous), no gene assigned.
- 2-Oxobutyrate + 2-Hydroxyethyl-ThPP → TPP + 2ahbut in the cytosol. (S)-2-Aceto-2-hydroxybutanoate pyruvate-lyase (carboxylating), no gene assigned.
- H2O + NAD + D-Erythrose4-phosphate ⇌ NADH + 2 H+ + 4per in the cytosol. ijo1366_ECOLI_726_E4PD, no gene assigned.
- NAD + 4per ⇌ NADH + H+ + ohpb in the cytosol. ijo1366_ECOLI_258_PERD, no gene assigned.
- Tropine + Tropate → H2O + Daturine in the cytosol. rxn02543, no gene assigned.
- 2-Acyl-sn-glycero-3-phosphoethanolamine (n-C14:1) + H2O → H+ + g3pe + Tetradecenoate (n-C14:1) in the cytosol. ijo1366_ECOLI_88_LPLIPAL2E141, no gene assigned.
- Hexadecenoyl-CoA (n-C16:1CoA) → hdcoa in the cytosol. ECOLI_1046_HDCOAI, no gene assigned.
- FAD + Palmitoyl-CoA ⇌ fadh2 + hdcoa in the cytosol. ijo1366_ECOLI_741_ACOAD7f, no gene assigned.
- NADP + Pregnenolone ⇌ NADPH + H+ + Progesterone in the cytosol. Pregnenolone:NADP+ 3-oxidoreductase, no gene assigned.
- acnam → Pyruvate + acmana in the cytosol. ijo1366_ECOLI_320_ACNML, no gene assigned.
- ATP + acmana → ADP + H+ + acmanap in the cytosol. ijo1366_ECOLI_317_AMANK, no gene assigned.
- acmanap ⇌ acgam6p in the cytosol. ijo1366_ECOLI_318_AMANAPEr, no gene assigned.
- H2O + acgam6p → Acetate + gam6p in the cytosol. ijo1366_ECOLI_315_AGDC, no gene assigned.
- H2O + Octadecanoyl-phosphate (n-C18:1) → Phosphate + 2 H+ + Octadecenoate (n-C18:1) in the cytosol. Acylphosphatase (C18:1), no gene assigned.
- H2O + N-acetylmuramate 6-phosphate → lac-D + acgam6p in the cytosol. ijo1366_ECOLI_319_ACM6PH, no gene assigned.
- H2O + GTP → PPi + Cyclic pyranopterin monophosphate; C18239 in the cytosol. Cyclic pyranopterin monophosphate synthase, no gene assigned.
- S + Sulfite ⇌ H+ + tsul in the cytosol. rxn00625, no gene assigned.
- NAD + 3c2hmp → NADH + H+ + 3c4mop in the cytosol. ijo1366_ECOLI_178_IPMD, no gene assigned.
- H+ + 3c4mop → CO2 + 4mop in the cytosol. ijo1366_ECOLI_180_OMCDC, no gene assigned.
- NADH + H+ + 3oddcoa ⇌ NAD + 3hddcoa in the cytosol. 3-hydroxyacyl-CoA dehydrogenase (3-oxododecanoyl-CoA), no gene assigned.
- 3hddcoa ⇌ H2O + dd2coa in the cytosol. ijo1366_ECOLI_196_ECOAH5, no gene assigned.
- H2O + NADP + 4-Oxobutanoate → NADPH + Succinate + 2 H+ in the cytosol. ijo1366_ECOLI_974_SSALy, no gene assigned.
- L-Aspartate → fum + NH3 in the cytosol. ijo1366_ECOLI_431_ASPT, no gene assigned.
- fadh2 + 2 fecrm → FAD + 2 Fe2+ + 2 H+ + 2 fecrm-un in the cytosol. ECOLI_747_FECRMR1, no gene assigned.
- H2O + Phosphatidylglycerophosphate (didodecanoyl, n-C12:0) → Phosphate + Phosphatidylglycerol (didodecanoyl, n-C12:0) in the cytosol. ijo1366_ECOLI_995_PGPP120, no gene assigned.
- ATP + skm → ADP + H+ + skm5p in the cytosol. ijo1366_ECOLI_561_SHKK, no gene assigned.
- Homocysteine + mmet → 2 L-Methionine + H+ in the cytosol. ijo1366_ECOLI_1045_HCYSMT2, no gene assigned.
- NADP + 7alpha-Hydroxycholesterol ⇌ NADPH + H+ + 7alpha-Hydroxycholest-4-en-3-one in the cytosol. Cholest-5-ene-3beta,7alpha-diol:NAD+ 3-oxidoreductase, no gene assigned.
- ru5p-D ⇌ D-Xylulose5-phosphate in the cytosol. ijo1366_ECOLI_1139_RPE, no gene assigned.
- Ferric 2,3-dihydroxybenzoylserine → 2,3-dihydroxybenzoylserine + fe3 in the cytosol. ijo1366_ECOLI_756_FE3DHBZR, no gene assigned.
- 2 5aop → 2 H2O + H+ + ppbng in the cytosol. ijo1366_ECOLI_3_PPBNGS, no gene assigned.
- all6p ⇌ Allulose 6-phosphate in the cytosol. ijo1366_ECOLI_389_ALLPI, no gene assigned.
- H+ + (R)-4'-Phosphopantothenoyl-L-cysteine → CO2 + pan4p in the cytosol. ijo1366_ECOLI_260_PPCDC, no gene assigned.
- ATP + H+ + pan4p → PPi + dpcoa in the cytosol. ijo1366_ECOLI_521_PTPATi, no gene assigned.
- ATP + dpcoa → ADP + CoA + H+ in the cytosol. ijo1366_ECOLI_474_DPCOAK, no gene assigned.
- 2-Dehydro-L-gulonate + NADH + H+ → NAD + glcn in the cytosol. 2-Dehydro-L-gulonate reductase to gluconate (NADH), no gene assigned.
- H2O + 2 NAD + udpg → 2 NADH + 3 H+ + udpglcur in the cytosol. ijo1366_ECOLI_933_UDPGD, no gene assigned.
- H2O + LACT → D-Glucose + gal in the cytosol. ijo1366_ECOLI_952_LACZ, no gene assigned.
- D-Glucose ⇌ fru in the cytosol. ijo1366_ECOLI_814_XYLI2, no gene assigned.
- H2O + D-fructose-1-phosphate ⇌ Phosphate + fru in the cytosol. rxn12188, no gene assigned.
- O2 + D-Glucose ⇌ H2O2 + 2-Dehydro-D-glucose in the cytosol. Pyranose:oxygen 2-oxidoreductase, no gene assigned.
- O2 + 2-Dehydro-D-glucose ⇌ H2O2 + 2-Dehydro-D-glucono-1,5-lactone in the cytosol. rxn02841, no gene assigned.
- ATP + gal ⇌ ADP + H+ + gal1p in the cytosol. ijo1366_ECOLI_492_GALKr, no gene assigned.
- H2O + PPi → 2 Phosphate + H+ in the cytosol. ijo1366_ECOLI_1006_PPA, no gene assigned.
- 2-Acyl-sn-glycero-3-phosphoethanolamine (n-C12:0) + H2O → H+ + g3pe + ddca in the cytosol. ijo1366_ECOLI_82_LPLIPAL2E120, no gene assigned.
- H2O + FAD + Deoxycholate ⇌ Cholate + fadh2 in the cytosol. deoxycholate:FAD oxidoreductase (7alpha-dehydroxylating), no gene assigned.
- H2O + CMP → ribose-5-phosphate + csn in the cytosol. ijo1366_ECOLI_629_CMPN, no gene assigned.
- H2O + ITP → PPi + H+ + imp in the cytosol. ijo1366_ECOLI_949_NTPP9, no gene assigned.
- H2O + imp → Phosphate + ins in the cytosol. ijo1366_ECOLI_944_NTD11, no gene assigned.
- ATP + ins → ADP + H+ + imp in the cytosol. ijo1366_ECOLI_535_INSK, no gene assigned.
- H2O + NAD + imp → NADH + H+ + xmp in the cytosol. ijo1366_ECOLI_945_IMPD, no gene assigned.
- NADH + H+ + 2 no → H2O + NAD + n2o in the cytosol. ijo1366_ECOLI_891_NHFRBO, no gene assigned.
- NADPH + O2 + H+ + phaccoa → H2O + NADP + Ring 1,2-epoxyphenylacetyl-CoA in the cytosol. Ring 1,2-phenylacetyl-CoA epoxidase (NADPH), no gene assigned.
- udpg ⇌ udpgal in the cytosol. ijo1366_ECOLI_1162_UDPG4E, no gene assigned.
- H2O + camp → AMP + H+ in the cytosol. ijo1366_ECOLI_587_PDE1, no gene assigned.
- H2O + 3alpha,12alpha-Dihydroxy-5beta-chol-6-enoate → Cholate in the cytosol. rxn02016, no gene assigned.
- H2O + NAD → AMP + 2 H+ + Nicotinamide ribonucleotide in the cytosol. ijo1366_ECOLI_967_NADDP, no gene assigned.
- H2O + Nicotinamide ribonucleotide → H+ + ribose-5-phosphate + Nicotinamide in the cytosol. ijo1366_ECOLI_976_NMNN, no gene assigned.
- (S)-3-Hydroxyoctadecanoyl-CoA + NAD → 3oodcoa + NADH + H+ in the cytosol. ECOLI_211_HACD8i, no gene assigned.
- 3oodcoa + CoA → Acetyl-CoA + Palmitoyl-CoA in the cytosol. ECOLI_237_KAT8, no gene assigned.
- H2O + Palmitoyl-CoA → CoA + H+ + hdca in the cytosol. ijo1366_ECOLI_1004_FACOAE160, no gene assigned.
- glu5sa → H2O + H+ + 1pyr5c in the cytosol. ijo1366_ECOLI_828_G5SADs, no gene assigned.
- NADPH + 2 H+ + 1pyr5c → NADP + L-Proline in the cytosol. ijo1366_ECOLI_60_P5CR, no gene assigned.
- H2O + Phosphatidylglycerophosphate (dihexadec-9-enoyl, n-C16:1) → Phosphate + Phosphatidylglycerol (dihexadec-9-enoyl, n-C16:1) in the cytosol. ijo1366_ECOLI_999_PGPP161, no gene assigned.
- NADPH + O2 + H+ + 3-Indoleacetaldoxime ⇌ H2O + NADP + IAOx N-oxide in the cytosol. indole-3-acetaldehyde-oxime,NADPH:oxidoreductase, no gene assigned.
- myrsACP + KDO(2)-lipid IV(A) with palmitoleoyl → ACP + Cold adapted KDO(2)-lipid (A) in the cytosol. ijo1366_ECOLI_1063_EDTXS4, no gene assigned.
- ATP + pydam → ADP + H+ + pyam5p in the cytosol. ijo1366_ECOLI_549_PYDAMK, no gene assigned.
- lipoamp → AMP + Lipoate (protein bound) in the cytosol. Lipoyl-adenylate protein ligase, no gene assigned.
- O2 + L-Aspartate → H2O2 + H+ + iasp in the cytosol. ijo1366_ECOLI_442_ASPO6, no gene assigned.
- 2-dodecanoyl-sn-glycerol 3-phosphate + H2O → 2 H+ + Glycerol-3-phosphate + ddca in the cytosol. ijo1366_ECOLI_127_LPLIPAL2A120, no gene assigned.
- H2O + D-2,3-Diketo 4-deoxy-epi-inositol ⇌ 5-Deoxy glucuronic acid in the cytosol. R08504, no gene assigned.
- H2O + agm → urea + Putrescine in the cytosol. ijo1366_ECOLI_359_AGMT, no gene assigned.
- dhnpt → 6-hydroxymethyl dihydropterin + gcald in the cytosol. ECOLI_693_DHNPA2, no gene assigned.
- H2O + NAD + gcald → NADH + 2 H+ + glyclt in the cytosol. ijo1366_ECOLI_798_GCALDD, no gene assigned.
- ADPglucose → ADP + H+ + glycogen in the cytosol. ijo1366_ECOLI_351_GLCS1, no gene assigned.
- NADH + O2 + H+ + 3-Hydroxyphenylacetate ⇌ H2O + NAD + Homogentisate in the cytosol. 3-hydroxyphenylacetate,NADH:oxygen oxidoreductase (6-hydroxylating), no gene assigned.
- NADPH + O2 + H+ + N-Hydroxy-L-tyrosine ⇌ 2 H2O + NADP + CO2 + (Z)-4-Hydroxyphenylacetaldehyde-oxime in the cytosol. rxn11673, no gene assigned.
- 2 ATP + H+ → PPi + AppppA in the cytosol. Ap4A synthetase, no gene assigned.
- 2amsa ⇌ CO2 + aacald in the cytosol. rxn04645, no gene assigned.
- 2 GTP ⇌ PPi + gp4g in the cytosol. GTP:GTP guanylyltransferase, no gene assigned.
- NAD + mana ⇌ NADH + H+ + fruur in the cytosol. ijo1366_ECOLI_1092_MANAO, no gene assigned.
- glcur ⇌ fruur in the cytosol. ijo1366_ECOLI_816_GUI1, no gene assigned.
- 2 NADPH + 2 O2 + 2 H+ + L-Tyrosine → 3 H2O + 2 NADP + CO2 + (Z)-4-Hydroxyphenylacetaldehyde-oxime in the cytosol. L-tyrosine,NADPH:oxygen oxidoreductase (N-hydroxylating,decarboxylating), no gene assigned.
- AMP + thymd ⇌ adn + dtmp in the cytosol. ATP:thymidine 5'-phosphotransferase, no gene assigned.
- H2O + adn → rib-D + Adenine in the cytosol. ijo1366_ECOLI_343_ADNUC, no gene assigned.
- ATP + dtmp ⇌ ADP + dTDP in the cytosol. ijo1366_ECOLI_476_DTMPK, no gene assigned.
- ATP + dTDP ⇌ ADP + TTP in the cytosol. ijo1366_ECOLI_475_NDPK4, no gene assigned.
- H2O + TTP → PPi + H+ + dtmp in the cytosol. ijo1366_ECOLI_719_NTPP7, no gene assigned.
- ADP + thymd ⇌ AMP + dtmp in the cytosol. ADP:thymidine 5'-phosphotransferase, no gene assigned.
- 2pg ⇌ 3pg in the cytosol. ijo1366_ECOLI_172_PGM, no gene assigned.
- NAD + 3pg → NADH + H+ + 3php in the cytosol. ijo1366_ECOLI_242_PGCD, no gene assigned.
- 3-keto-L-gulonate-6-phosphate + H+ → CO2 + xu5p-L in the cytosol. ijo1366_ECOLI_182_KG6PDC, no gene assigned.
- H2O + 35cgmp → H+ + GMP in the cytosol. 3',5'-cyclic-nucleotide phosphodiesterase, no gene assigned.
- H2O + O2 + 2,5-Dihydroxypyridine → for + Maleamate in the cytosol. 2,5-Dihydroxypyridine:oxygen 5,6-oxidoreductase, no gene assigned.
- 2 fe3hox + Reduced FMN → 2 Fe2+ + fmn + 2 H+ + 2 fe3hox-un in the cytosol. ECOLI_20_FE3HOXR2, no gene assigned.
- L-Cysteine + O-Succinyl-L-homoserine → Succinate + Cystathionine in the cytosol. O-Succinyl-L-homoserine succinate-lyase (adding cysteine), no gene assigned.
- H+ + 26dap-M → CO2 + L-Lysine in the cytosol. ijo1366_ECOLI_80_DAPDC, no gene assigned.
- 1,2-Diacyl-sn-glycerol (dihexadecanoyl, n-C16:0) + ATP → ADP + H+ + 1,2-dihexadecanoyl-sn-glycerol 3-phosphate in the cytosol. ijo1366_ECOLI_50_DAGK160, no gene assigned.
- dtdpglu ⇌ dTDP-galactose in the cytosol. dTDPglucose 4-epimerase, no gene assigned.
- 2 H+ + fadh2 + SufBCD with two bound [2Fe-2S] clusters → FAD + SufBCD with bound [4Fe-4S] cluster in the cytosol. SUF [4Fe-4S] Reduction, no gene assigned.
- 4 H+ + SufBCD with bound [4Fe-4S] cluster → [4Fe-4S] iron-sulfur cluster + SufBCD scaffold complex in the cytosol. SUF [4Fe-4S] Transfer, no gene assigned.
- Hydroxymethylbilane → H2O + UroporphyrinogenIII in the cytosol. ijo1366_ECOLI_1048_UPP3S, no gene assigned.
- 4 H+ + UroporphyrinogenIII → 4 CO2 + cpppg3 in the cytosol. ijo1366_ECOLI_39_UPPDC1, no gene assigned.
- O2 + 2 H+ + cpppg3 → 2 H2O + 2 CO2 + pppg9 in the cytosol. ijo1366_ECOLI_635_CPPPGO, no gene assigned.
- H2O + ditp → PPi + H+ + dimp in the cytosol. ijo1366_ECOLI_703_NTPP10, no gene assigned.
- H2O + GTP → for + H+ + ahdt in the cytosol. ijo1366_ECOLI_862_GTPCI, no gene assigned.
- Tetradecenoyl-CoA (n-C14:1CoA) → (2E)-Tetradecenoyl-CoA in the cytosol. ECOLI_1152_TDECOAI, no gene assigned.
- H2O + O2 + Nmtrp → H2O2 + Formaldehyde + L-Tryptophan in the cytosol. ijo1366_ECOLI_1111_MTRPOX, no gene assigned.
- H2O + CDP-1,2-didodecanoylglycerol → CMP + 2 H+ + 1,2-didodecanoyl-sn-glycerol 3-phosphate in the cytosol. ijo1366_ECOLI_594_CDAPPA120, no gene assigned.
- H2O + 1,2-didodecanoyl-sn-glycerol 3-phosphate → 1,2-Diacyl-sn-glycerol (didodecanoyl, n-C12:0) + Phosphate in the cytosol. ijo1366_ECOLI_985_PAPA120, no gene assigned.
- H+ + orot5p → CO2 + ump in the cytosol. ijo1366_ECOLI_923_OMPDC, no gene assigned.
- 2-Acyl-sn-glycero-3-phosphoglycerol (n-C18:1) + H2O → H+ + Glycerophosphoglycerol + Octadecenoate (n-C18:1) in the cytosol. ijo1366_ECOLI_121_LPLIPAL2G181, no gene assigned.
- ATP + gdp ⇌ ADP + GTP in the cytosol. ijo1366_ECOLI_494_NDPK1, no gene assigned.
- ATP + L-Aspartate + 5aizc → ADP + Phosphate + H+ + 25aics in the cytosol. ijo1366_ECOLI_262_PRASCS, no gene assigned.
- 2 NADPH + 2 O2 + L-Phenylalanine + 2 H+ → 3 H2O + 2 NADP + CO2 + (Z)-Phenylacetaldehyde oxime in the cytosol. L-phenylalanine,NADPH:oxygen oxidoreductase (N-hydroxylating,decarboxylating), no gene assigned.
- H+ + Phosphatidylserine (dioctadec-11-enoyl, n-C18:1) → CO2 + Phosphatidylethanolamine (dioctadec-11-enoyl, n-C18:1) in the cytosol. ijo1366_ECOLI_931_PSD181, no gene assigned.
- Homocysteine + 5mthf → L-Methionine + H+ + Tetrahydrofolate in the cytosol. ijo1366_ECOLI_274_METS, no gene assigned.
- H2O + Tetradecenoyl-CoA (n-C14:1CoA) → CoA + H+ + Tetradecenoate (n-C14:1) in the cytosol. ijo1366_ECOLI_1023_FACOAE141, no gene assigned.
- ATP + udp ⇌ ADP + UTP in the cytosol. ijo1366_ECOLI_570_NDPK2, no gene assigned.
- H2O + UTP → PPi + H+ + ump in the cytosol. ijo1366_ECOLI_1036_NTPP8, no gene assigned.
- 2-Acyl-sn-glycero-3-phosphoethanolamine (n-C14:0) + H2O → H+ + g3pe + ttdca in the cytosol. ijo1366_ECOLI_85_LPLIPAL2E140, no gene assigned.
- ATP + s7p → ADP + H+ + s17bp in the cytosol. Phosphofructokinase (s7p), no gene assigned.
- GTP + uri → gdp + H+ + ump in the cytosol. ijo1366_ECOLI_866_URIK2, no gene assigned.
- NADH + H+ + 4-Oxobutanoate ⇌ NAD + ghb in the cytosol. Gamma-hydroxybutyrate dehydrogenase (NADH), no gene assigned.
- ATP + Phosphate ⇌ ADP + PPi in the cytosol. ijo1366_ECOLI_544_PPKr, no gene assigned.
- H2O + tre6p → D-Glucose + D-glucose-6-phosphate in the cytosol. ijo1366_ECOLI_1026_TRE6PH, no gene assigned.
- Citrate ⇌ icit in the cytosol. citrate hydro-lyase, no gene assigned.
- H2O + CDP-1,2-dioctadecanoylglycerol → CMP + 2 H+ + 1,2-dioctadecanoyl-sn-glycerol 3-phosphate in the cytosol. ijo1366_ECOLI_606_CDAPPA180, no gene assigned.
- H2O + 1,2-dioctadecanoyl-sn-glycerol 3-phosphate → 1,2-Diacyl-sn-glycerol (dioctadecanoyl, n-C18:0) + Phosphate in the cytosol. ijo1366_ECOLI_990_PAPA180, no gene assigned.
- 1-octadecanoyl-sn-glycerol 3-phosphate + Octadecanoyl-ACP (n-C18:0ACP) → ACP + 1,2-dioctadecanoyl-sn-glycerol 3-phosphate in the cytosol. ijo1366_ECOLI_59_AGPAT180, no gene assigned.
- H2O + kdo8p → Phosphate + KDO in the cytosol. ijo1366_ECOLI_950_KDOPP, no gene assigned.
- ADP + ppap ⇌ ATP + ppa in the cytosol. ijo1366_ECOLI_349_PPAKr, no gene assigned.
- 3-hydroxycinnamic acid + NADH + O2 + H+ → H2O + NAD + 2,3-dihydroxicinnamic acid in the cytosol. ijo1366_ECOLI_189_3HCINNMH, no gene assigned.
- dtdpglu → H2O + dtdp4d6dg in the cytosol. ijo1366_ECOLI_715_TDPGDH, no gene assigned.
- H2O + Methylenediurea ⇌ NH3 + N-(Carboxyaminomethyl)urea in the cytosol. Methylenediurea aminohydrolase, no gene assigned.
- N-(Carboxyaminomethyl)urea ⇌ CO2 + N-(Aminomethyl)urea in the cytosol. N-(Carboxyaminomethyl)urea aminohydrolase, no gene assigned.
- NADH + H+ + tpalm2eACP → NAD + palmACP in the cytosol. ijo1366_ECOLI_905_EAR160x, no gene assigned.
- ATP + H+ + cbi ⇌ Triphosphate + adocbi in the cytosol. Cobinamide adenyltransferase, no gene assigned.
- H2O + gmhep17bp → Phosphate + gmhep1p in the cytosol. ijo1366_ECOLI_849_GMHEPPA, no gene assigned.
- ATP + H+ + gmhep1p → PPi + adphep-DD in the cytosol. ijo1366_ECOLI_511_GMHEPAT, no gene assigned.
- NADH + 2 O2 + 2 no → NAD + H+ + 2 no3 in the cytosol. ijo1366_ECOLI_1107_NODOx, no gene assigned.
- adphep-LD + Heptosyl-kdo2-lipidA → ADP + H+ + Heptosyl-heptosyl-kdo2-lipidA in the cytosol. ijo1366_ECOLI_354_HEPT2, no gene assigned.
- ATP + Heptosyl-heptosyl-kdo2-lipidA → ADP + H+ + Phospho-heptosyl-heptosyl-kdo2-lipidA in the cytosol. ijo1366_ECOLI_530_HEPK1, no gene assigned.
- H2O + 5-Hydroxyisourate ⇌ CO2 + (S)-(+)-allantoin in the cytosol. rxn04133, no gene assigned.
- rbflvrd + 2 fecrm → 2 Fe2+ + 2 H+ + Riboflavin + 2 fecrm-un in the cytosol. ECOLI_23_FECRMR3, no gene assigned.
- rbflvrd + 2 fecrm → 2 Fe2+ + 2 H+ + Riboflavin + 2 fecrm-un in the cytosol. Ferrichrome reductase, no gene assigned.
- H2O + uri → ura + rib-D in the cytosol. ijo1366_ECOLI_1035_URIH, no gene assigned.
- H2O + NADP + Gamma-glutamyl-gamma-butyraldehyde ⇌ NADPH + 2 H+ + Gamma-glutamyl-gamma aminobutyric acid in the cytosol. ijo1366_ECOLI_811_GGGABADr, no gene assigned.
- NADPH + O2 + H+ + Taxifolin ⇌ H2O + NADP + 2,3-Dihydrogossypetin in the cytosol. taxifolin,NADPH:oxygen oxidoreductase (8-hydroxylating), no gene assigned.
- dhptd → (2R,4S)-2-methyl-2,4-dihydroxydihydrofuran-3-one in the cytosol. 4,5-dihydroxy-2,3-pentanedione cyclization (spontaneous), no gene assigned.
- H2O + (2R,4S)-2-methyl-2,4-dihydroxydihydrofuran-3-one → (2R,4S)-2-methyl-2,3,3,4-tetrahydroxytetrahydrofuran in the cytosol. (2R,4S)-2-methyl-2,3,3,4-tetrahydroxytetrahydrofuran synthesis (spontaneous), no gene assigned.
- ichor + C05816 → Pyruvate + TPP + 2shchc in the cytosol. ECOLI_1055_SHCHCS2, no gene assigned.
- 2shchc → H2O + sucbz in the cytosol. ijo1366_ECOLI_175_SUCBZS, no gene assigned.
- 3c2hmp ⇌ H2O + 2ippm in the cytosol. ijo1366_ECOLI_179_IPPMIa, no gene assigned.
- fadh2 + 2 feenter → FAD + 2 Fe2+ + 2 H+ + 2 Enterochelin in the cytosol. ijo1366_ECOLI_748_FEENTERR1, no gene assigned.
- Maltose + Maltopentaose → D-Glucose + Maltohexaose in the cytosol. ijo1366_ECOLI_1083_AMALT3, no gene assigned.
- Phosphate + Maltohexaose ⇌ Glucose-1-phosphate + Maltopentaose in the cytosol. ijo1366_ECOLI_1087_MLTP2, no gene assigned.
- Maltose + Maltohexaose → D-Glucose + Maltoheptaose in the cytosol. ijo1366_ECOLI_1082_AMALT4, no gene assigned.
- H2O + Maltoheptaose → D-Glucose + Maltohexaose in the cytosol. ijo1366_ECOLI_954_MLTG5, no gene assigned.